Organism: Homo sapiens
Category: Metabolic

## Reactions
1. NADH + Dihydroxyacetone phosphate + Hydrogen Ion => NAD + Glycerol 3-phosphate; catalysed by Glycerol-3-phosphate dehydrogenase [NAD(+)], cytoplasmic (GPD1)
2. Isodocosanoyl-CoA + Glycerol 3-phosphate => Coenzyme A + LPA(i-22:0/0:0); catalysed by Glycerol-3-phosphate acyltransferase 1, mitochondrial (GPAM)
3. LPA(i-22:0/0:0) + Isooctadecanoyl-CoA => Coenzyme A + PA(i-22:0/i-18:0); catalysed by 1-acyl-sn-glycerol-3-phosphate acyltransferase alpha (AGPAT1)
4. PA(i-22:0/i-18:0) + Water => DG(i-22:0/i-18:0/0:0) + Phosphate; catalysed by Phosphatidate phosphatase LPIN1 (LPIN1)
5. Lauroyl-CoA + DG(i-22:0/i-18:0/0:0) => Coenzyme A + TG(i-22:0/i-18:0/12:0); catalysed by Diacylglycerol O-acyltransferase 1 (DGAT1)

## Linked pathways
Glycolysis via Dihydroxyacetone phosphate

## Proteins
Glycerol-3-phosphate acyltransferase 1, mitochondrial (GPAM, Q9HCL2); Glycerol-3-phosphate dehydrogenase [NAD(+)], cytoplasmic (GPD1, P21695); 1-acyl-sn-glycerol-3-phosphate acyltransferase alpha (AGPAT1, Q99943); Diacylglycerol O-acyltransferase 1 (DGAT1, O75907); Phosphatidate phosphatase LPIN1 (LPIN1, Q14693)

## Metabolites
Coenzyme A; DG(i-22:0/i-18:0/0:0); Dihydroxyacetone phosphate; Glycerol 3-phosphate; Hydrogen Ion; Isodocosanoyl-CoA; Isooctadecanoyl-CoA; LPA(i-22:0/0:0); Lauroyl-CoA; NAD; NADH; PA(i-22:0/i-18:0); Phosphate; TG(i-22:0/i-18:0/12:0); Water

## Description
A triglyceride (TG, triacylglycerol, TAG, or triacylglyceride) is an ester derived from glycerol and three fatty acids. Triglycerides are the main constituents of body fat in humans and other animals, as well as vegetable fat. They are also present in the blood to enable the bidirectional transference of adipose fat and blood glucose from the liver, and are a major component of human skin oils. (Wikipedia) De novo biosynthesis of triglycerides is also known as the phosphatidic acid pathway, and it is mainly associated with the liver and adipose tissue. All membrane-localized enzymes are coloured dark green in the image. First, dihydroxyacetone phosphate (or glycerone phosphate) from glycolysis is used by the cytosolic enzyme glycerol-3-phosphate dehydrogenase [NAD(+)] to synthesize sn-glycerol 3-phosphate. Second, the mitochondrial outer membrane enzyme glycerol-3-phosphate acyltransferase esterifies an acyl-group to the sn-1 position of sn-glycerol 3-phosphate to form 1-acyl-sn-glycerol 3-phosphate (lysophosphatidic acid or LPA). The next three steps are localized to the endoplasmic reticulum membrane. The enzyme 1-acyl-sn-glycerol-3-phosphate acyltransferase converts LPA into phosphatidic acid (1,2-diacyl-sn-glycerol 3-phosphate) by esterifying an acyl-group to the sn-2 position of the glycerol backbone. Next, magnesium-dependent phosphatidate phosphatase catalyzes the conversion of phosphatidic acid into diacylglycerol. Last, the enzyme diacylglycerol O-acyltransferase synthesizes triacylglycerol from diacylglycerol and a fatty acyl-CoA.

## References
PMID 18238778, PMID 21873652, PMID 16214399, PMID 8944226, PMID 24549054, PMID 7772607, PMID 14702039, PMID 17974005

Pathway: De Novo Triacylglycerol Biosynthesis TG(i-22:0/i-18:0/12:0) (SMP0042276, PW043180)